Metabolic pathways - Ectopseudomonas alcaliphila (part 5 of 9)
KEGG pathway pall01100
Organism: Ectopseudomonas alcaliphila (Prokaryotes > Bacteria > other Gammaproteobacteria > Ectopseudomonas)
The steps and any description are KEGG's general ones. This genome's genes are matched to them by orthology.

## KDO2-lipid A biosynthesis, Raetz pathway, LpxL-LpxM type (module M00060, partly present)
Step 5: UDP-2,3-bis(3-hydroxytetradecanoyl)glucosamine + Lipid X <=> Lipid A disaccharide. UDP-2,3-bis(3-hydroxytetradecanoyl)glucosamine + Lipid X <=> UDP + Lipid A disaccharide (R04606, EC 2.4.1.182). Catalysed by lipid-A-disaccharide synthase: UYA_16100.
Step 6: Lipid A disaccharide <=> 2,3,2'3'-Tetrakis(3-hydroxytetradecanoyl)-D-glucosaminyl-1,6-beta-D-glucosamine 1,4'-bisphosphate. ATP + Lipid A disaccharide <=> ADP + 2,3,2'3'-Tetrakis(3-hydroxytetradecanoyl)-D-glucosaminyl-1,6-beta-D-glucosamine 1,4'-bisphosphate (R04657, EC 2.7.1.130). Catalysed by tetraacyldisaccharide 4'-kinase: UYA_08380.
Step 7: 2,3,2'3'-Tetrakis(3-hydroxytetradecanoyl)-D-glucosaminyl-1,6-beta-D-glucosamine 1,4'-bisphosphate <=> 3-Deoxy-D-manno-octulosonyl-lipid IV(A). 2,3,2'3'-Tetrakis(3-hydroxytetradecanoyl)-D-glucosaminyl-1,6-beta-D-glucosamine 1,4'-bisphosphate + CMP-3-deoxy-D-manno-octulosonate <=> 3-Deoxy-D-manno-octulosonyl-lipid IV(A) + CMP (R04658, EC 2.4.99.12). Catalysed by 3-deoxy-D-manno-octulosonic-acid transferase: UYA_02835.
Step 8: 3-Deoxy-D-manno-octulosonyl-lipid IV(A) <=> KDO2-lipid IVA. 3-Deoxy-D-manno-octulosonyl-lipid IV(A) + CMP-3-deoxy-D-manno-octulosonate <=> KDO2-lipid IVA + CMP (R05074, EC 2.4.99.13). Catalysed by 3-deoxy-D-manno-octulosonic-acid transferase: UYA_02835.
Step 9: KDO2-lipid IVA <=> Lauroyl-KDO2-lipid IV(A). Dodecanoyl-[acyl-carrier protein] + KDO2-lipid IVA <=> Lauroyl-KDO2-lipid IV(A) + Acyl-carrier protein (R05146, EC 2.3.1.241). Catalysed by Kdo2-lipid IVA lauroyltransferase/acyltransferase: UYA_00105, UYA_05835.
Step 10: Lauroyl-KDO2-lipid IV(A) <=> KDO2-lipid A. Reaction R05075. No gene is listed for this step.

## Reductive citrate cycle (Arnon-Buchanan cycle) (module M00173, partly present)
Step 1: Acetyl-CoA <=> Pyruvate. Reaction R01196 or R10866. No gene is listed for this step.
Step 2: Pyruvate <=> Phosphoenolpyruvate. ATP + Pyruvate + H2O <=> AMP + Phosphoenolpyruvate + Orthophosphate (R00199, EC 2.7.9.2). Catalysed by pyruvate, water dikinase: UYA_12950.
Step 3: Phosphoenolpyruvate <=> Oxaloacetate. Orthophosphate + Oxaloacetate <=> H2O + Phosphoenolpyruvate + CO2 (R00345, EC 4.1.1.31). Catalysed by phosphoenolpyruvate carboxylase: UYA_17660.
* Alternative to steps 2-3: Pyruvate <=> Oxaloacetate. ATP + Pyruvate + HCO3- <=> ADP + Orthophosphate + Oxaloacetate (R00344, EC 6.4.1.1). Catalysed by pyruvate carboxylase subunit A: UYA_23955; pyruvate carboxylase subunit B: UYA_23950.
Step 4: Oxaloacetate <=> (S)-Malate. Reaction R00342. No gene is listed for this step.
Step 5: (S)-Malate <=> Fumarate. Reaction R01082 (UYA_17150, UYA_08880), as in step 9 of module M00009.
Step 6: Fumarate <=> Succinate. Reaction R02164 (UYA_13175, UYA_13170, UYA_13185, UYA_13180), as in step 8 of module M00009.
Step 7: Succinate <=> Succinyl-CoA. Reaction R00405 (UYA_13145, UYA_13150), as in step 7 of module M00009.
Step 8: Succinyl-CoA <=> 2-Oxoglutarate. Reaction R01197. No gene is listed for this step.
Step 9: 2-Oxoglutarate <=> Isocitrate. Reaction R00267 (UYA_11385, UYA_11390), as in step 3 of module M00009.
Step 10: Isocitrate <=> cis-Aconitate. Reaction R01900 (UYA_14460, UYA_10800), as in step 2 of module M00009.
Step 11: cis-Aconitate <=> Citrate. Reaction R01325 (UYA_14460, UYA_10800), as in step 2 of module M00009.
Step 12: Citrate <=> (3S)-Citryl-CoA. Reaction R01322. No gene is listed for this step.
Step 13: (3S)-Citryl-CoA <=> Oxaloacetate + Acetyl-CoA. Reaction R00354. No gene is listed for this step.

## Methionine biosynthesis, aspartate => homoserine => methionine (module M00017, partly present)
Step 1: L-Aspartate <=> 4-Phospho-L-aspartate. Reaction R00480 (UYA_08725), as in step 1 of module M00016.
Step 2: 4-Phospho-L-aspartate <=> L-Aspartate 4-semialdehyde. Reaction R02291 (UYA_10110), as in step 2 of module M00016.
Step 3: L-Aspartate 4-semialdehyde <=> L-Homoserine. Reaction R01773 (UYA_13635, UYA_17815), as in step 3 of module M00018. Alternatively: Reaction R01775 (UYA_13635, UYA_17815), as in step 3 of module M00018.
Step 4: L-Homoserine <=> O-Succinyl-L-homoserine. Succinyl-CoA + L-Homoserine <=> CoA + O-Succinyl-L-homoserine (R01777, EC 2.3.1.46). Catalysed by homoserine O-acetyltransferase/O-succinyltransferase: UYA_22160.
Step 5: O-Succinyl-L-homoserine <=> L-Cystathionine. Reaction R03260. No gene is listed for this step.
Step 6: From the product of step 3: L-Homoserine <=> O-Phospho-L-homoserine. Reaction R01771 (UYA_13015, UYA_00695), as in step 4 of module M00018.
Step 7: O-Phospho-L-homoserine <=> L-Cystathionine. Reaction R13363. No gene is listed for this step.
Step 8: L-Cystathionine <=> L-Homocysteine. Reaction R01286. No gene is listed for this step.
Step 9: L-Homocysteine <=> L-Methionine. 5-Methyltetrahydrofolate + L-Homocysteine <=> Tetrahydrofolate + L-Methionine (R00946, EC 2.1.1.13). Catalysed by 5-methyltetrahydrofolate--homocysteine methyltransferase: UYA_12175. Alternatively: 5-Methyltetrahydropteroyltri-L-glutamate + L-Homocysteine <=> Tetrahydropteroyltri-L-glutamate + L-Methionine (R04405, EC 2.1.1.14). Catalysed by 5-methyltetrahydropteroyltriglutamate--homocysteine methyltransferase: UYA_15295.

## C5 isoprenoid biosynthesis, non-mevalonate pathway (module M00096, partly present)
Step 1: D-Glyceraldehyde 3-phosphate + Pyruvate <=> 1-Deoxy-D-xylulose 5-phosphate. Pyruvate + D-Glyceraldehyde 3-phosphate <=> 1-Deoxy-D-xylulose 5-phosphate + CO2 (R05636, EC 2.2.1.7). Catalysed by 1-deoxy-D-xylulose-5-phosphate synthase: UYA_20485.
Step 2: 1-Deoxy-D-xylulose 5-phosphate <=> 2-C-Methyl-D-erythritol 4-phosphate. 2-C-Methyl-D-erythritol 4-phosphate + NADP+ <=> 1-Deoxy-D-xylulose 5-phosphate + NADPH + H+ (R05688, EC 1.1.1.267). Catalysed by 1-deoxy-D-xylulose-5-phosphate reductoisomerase: UYA_16135.
Step 3: 2-C-Methyl-D-erythritol 4-phosphate <=> 4-(Cytidine 5'-diphospho)-2-C-methyl-D-erythritol. 2-C-Methyl-D-erythritol 4-phosphate + CTP <=> 4-(Cytidine 5'-diphospho)-2-C-methyl-D-erythritol + Diphosphate (R05633, EC 2.7.7.60). Catalysed by 2-C-methyl-D-erythritol 4-phosphate cytidylyltransferase: UYA_16055.
Step 4: 4-(Cytidine 5'-diphospho)-2-C-methyl-D-erythritol <=> 2-Phospho-4-(cytidine 5'-diphospho)-2-C-methyl-D-erythritol. 4-(Cytidine 5'-diphospho)-2-C-methyl-D-erythritol + ATP <=> 2-Phospho-4-(cytidine 5'-diphospho)-2-C-methyl-D-erythritol + ADP (R05634, EC 2.7.1.148). Catalysed by 4-diphosphocytidyl-2-C-methyl-D-erythritol kinase: UYA_05045.
Step 5: 2-Phospho-4-(cytidine 5'-diphospho)-2-C-methyl-D-erythritol <=> 2-C-Methyl-D-erythritol 2,4-cyclodiphosphate. 2-Phospho-4-(cytidine 5'-diphospho)-2-C-methyl-D-erythritol <=> 2-C-Methyl-D-erythritol 2,4-cyclodiphosphate + CMP (R05637, EC 4.6.1.12). Catalysed by 2-C-methyl-D-erythritol 2,4-cyclodiphosphate synthase: UYA_16030.
Step 6: 2-C-Methyl-D-erythritol 2,4-cyclodiphosphate <=> 1-Hydroxy-2-methyl-2-butenyl 4-diphosphate. 2-C-Methyl-D-erythritol 2,4-cyclodiphosphate + 2 Reduced ferredoxin <=> 1-Hydroxy-2-methyl-2-butenyl 4-diphosphate + H2O + 2 Oxidized ferredoxin (R08689, EC 1.17.7.1). Catalysed by (E)-4-hydroxy-3-methylbut-2-enyl-diphosphate synthase: UYA_18045. Alternatively: 1-Hydroxy-2-methyl-2-butenyl 4-diphosphate + H2O + Oxidized flavodoxin <=> 2-C-Methyl-D-erythritol 2,4-cyclodiphosphate + Reduced flavodoxin (R10859, EC 1.17.7.3). Catalysed by (E)-4-hydroxy-3-methylbut-2-enyl-diphosphate synthase: UYA_18045.
Step 7: 1-Hydroxy-2-methyl-2-butenyl 4-diphosphate <=> Isopentenyl diphosphate. 1-Hydroxy-2-methyl-2-butenyl 4-diphosphate + 2 Reduced ferredoxin + 2 H+ <=> Isopentenyl diphosphate + 2 Oxidized ferredoxin + H2O (R05884, EC 1.17.7.4). Catalysed by 4-hydroxy-3-methylbut-2-en-1-yl diphosphate reductase: UYA_04700.
Step 8: Isopentenyl diphosphate <=> Dimethylallyl diphosphate. Reaction R01123. No gene is listed for this step.

## Biphenyl degradation, biphenyl => 2-oxopent-4-enoate + benzoate (module M00543, partly present)
Step 1: Biphenyl <=> cis-2,3-Dihydro-2,3-dihydroxybiphenyl. Biphenyl + Oxygen + NADH + H+ <=> cis-2,3-Dihydro-2,3-dihydroxybiphenyl + NAD+ (R05263, EC 1.14.12.18). Catalysed by biphenyl 2,3-dioxygenase subunit alpha: UYA_07100; biphenyl 2,3-dioxygenase ferredoxin component: UYA_07085. Alternatively: Biphenyl + Oxygen + NADPH + H+ <=> cis-2,3-Dihydro-2,3-dihydroxybiphenyl + NADP+ (R05264, EC 1.14.12.18). Catalysed by biphenyl 2,3-dioxygenase subunit alpha: UYA_07100; biphenyl 2,3-dioxygenase ferredoxin component: UYA_07085.
Step 2: cis-2,3-Dihydro-2,3-dihydroxybiphenyl <=> Biphenyl-2,3-diol. cis-2,3-Dihydro-2,3-dihydroxybiphenyl + NAD+ <=> Biphenyl-2,3-diol + NADH + H+ (R05239, EC 1.3.1.56). Catalysed by cis-2,3-dihydrobiphenyl-2,3-diol dehydrogenase: UYA_07075.
Step 3: Biphenyl-2,3-diol <=> 2-Hydroxy-6-oxo-6-phenylhexa-2,4-dienoate. Biphenyl-2,3-diol + Oxygen <=> 2-Hydroxy-6-oxo-6-phenylhexa-2,4-dienoate (R03462, EC 1.13.11.39). Catalysed by biphenyl-2,3-diol 1,2-dioxygenase: UYA_07070.
Step 4: 2-Hydroxy-6-oxo-6-phenylhexa-2,4-dienoate <=> 2-Hydroxy-2,4-pentadienoate + Benzoate. Reaction R02606. No gene is listed for this step.
Step 5: New starting compound: 4-Chlorobiphenyl <=> cis-2,3-Dihydro-2,3-dihydroxy-4'-chlorobiphenyl. 4-Chlorobiphenyl + Oxygen + NADH + H+ <=> cis-2,3-Dihydro-2,3-dihydroxy-4'-chlorobiphenyl + NAD+ (R05261, EC 1.14.12.18). Catalysed by biphenyl 2,3-dioxygenase subunit alpha: UYA_07100; biphenyl 2,3-dioxygenase ferredoxin component: UYA_07085. Alternatively: 4-Chlorobiphenyl + Oxygen + NADPH + H+ <=> cis-2,3-Dihydro-2,3-dihydroxy-4'-chlorobiphenyl + NADP+ (R05262, EC 1.14.12.18). Catalysed by biphenyl 2,3-dioxygenase subunit alpha: UYA_07100; biphenyl 2,3-dioxygenase ferredoxin component: UYA_07085.
Step 6: cis-2,3-Dihydro-2,3-dihydroxy-4'-chlorobiphenyl <=> 2,3-Dihydroxy-4'-chlorobiphenyl. cis-2,3-Dihydro-2,3-dihydroxy-4'-chlorobiphenyl + NAD+ <=> 2,3-Dihydroxy-4'-chlorobiphenyl + NADH + H+ (R05241, EC 1.3.1.56). Catalysed by cis-2,3-dihydrobiphenyl-2,3-diol dehydrogenase: UYA_07075.
Step 7: 2,3-Dihydroxy-4'-chlorobiphenyl <=> 2-Hydroxy-6-oxo-6-(4'-chlorophenyl)-hexa-2,4-dienoate. 2,3-Dihydroxy-4'-chlorobiphenyl + Oxygen <=> 2-Hydroxy-6-oxo-6-(4'-chlorophenyl)-hexa-2,4-dienoate (R05245, EC 1.13.11.39). Catalysed by biphenyl-2,3-diol 1,2-dioxygenase: UYA_07070.
Step 8: 2-Hydroxy-6-oxo-6-(4'-chlorophenyl)-hexa-2,4-dienoate <=> 2-Hydroxy-2,4-pentadienoate + 4-Chlorobenzoate. Reaction R05359. No gene is listed for this step.

## Lysine degradation, bacteria, L-lysine => glutarate => succinate/acetyl-CoA (module M00957, partly present)
Step 1: L-Lysine <=> 5-Aminopentanamide. Reaction R00449. No gene is listed for this step.
Step 2: 5-Aminopentanamide <=> 5-Aminopentanoate. Reaction R02273. No gene is listed for this step.
Step 3: 5-Aminopentanoate <=> 5-Oxopentanoate. 5-Aminopentanoate + 2-Oxoglutarate <=> 5-Oxopentanoate + L-Glutamate (R02274, EC 2.6.1.48). Catalysed by 5-aminovalerate/4-aminobutyrate aminotransferase: UYA_01050.
Step 4: 5-Oxopentanoate <=> Glutarate. 5-Oxopentanoate + NAD+ + H2O <=> Glutarate + NADH + H+ (R02401, EC 1.2.1.20). Catalysed by succinate-semialdehyde dehydrogenase / glutarate-semialdehyde dehydrogenase: UYA_01045, gabD (UYA_21050).
Step 5: Glutarate + 2-Oxoglutarate <=> (S)-2-Hydroxyglutarate + Succinate. Reaction R12216. No gene is listed for this step.
Step 6: (S)-2-Hydroxyglutarate <=> 2-Oxoglutarate. Reaction R12217. No gene is listed for this step.
Step 7: From the product of step 4: Glutarate <=> Glutaryl-CoA. Glutarate + Succinyl-CoA <=> Glutaryl-CoA + Succinate (R13035, EC 2.8.3.-). Catalysed by glutaryl-CoA transferase: UYA_23665.
Step 8: Glutaryl-CoA <=> Crotonoyl-CoA. Glutaryl-CoA + Electron-transferring flavoprotein <=> Crotonoyl-CoA + Reduced electron-transferring flavoprotein + CO2 (R02488, EC 1.3.8.6). Catalysed by glutaryl-CoA dehydrogenase: UYA_23670.
Step 9: Crotonoyl-CoA <=> (S)-3-Hydroxybutanoyl-CoA. Reaction R03026 (UYA_10735, UYA_08205), as in step 26 of module M00087.
Step 10: (S)-3-Hydroxybutanoyl-CoA <=> Acetoacetyl-CoA. Reaction R01975 (UYA_10735, UYA_08205), as in step 27 of module M00087.
Step 11: Acetoacetyl-CoA <=> Acetyl-CoA. Reaction R00238 (UYA_03605, UYA_05395, UYA_10730, UYA_13525, UYA_19110, fadA, UYA_17005), as in step 28 of module M00087.

## Thiamine biosynthesis, prokaryotes, AIR (+ DXP/glycine) => TMP/TPP (module M00895, partly present)
Step 1: Sulfur-carrier protein <=> Adenylyl-[sulfur-carrier protein]. Reaction R07459. No gene is listed for this step.
Step 2: Adenylyl-[sulfur-carrier protein] <=> Thiocarboxy-[sulfur-carrier protein]. [Enzyme]-S-sulfanylcysteine + Adenylyl-[sulfur-carrier protein] + Reduced acceptor <=> AMP + Thiocarboxy-[sulfur-carrier protein] + [Enzyme]-cysteine + Acceptor (R07461, EC 2.8.1.4). Catalysed by tRNA uracil 4-sulfurtransferase: UYA_22070.
Step 3: New starting compound: Glycine <=> Iminoglycine. Glycine + Oxygen <=> Iminoglycine + Hydrogen peroxide (R07463, EC 1.4.3.19). Catalysed by glycine oxidase: UYA_04740.
Step 4: 1-Deoxy-D-xylulose 5-phosphate + Iminoglycine + Thiocarboxy-[sulfur-carrier protein] <=> 2-[(2R,5Z)-2-Carboxy-4-methylthiazol-5(2H)-ylidene]ethyl phosphate. 1-Deoxy-D-xylulose 5-phosphate + Iminoglycine + Thiocarboxy-[sulfur-carrier protein] <=> 2-[(2R,5Z)-2-Carboxy-4-methylthiazol-5(2H)-ylidene]ethyl phosphate + Sulfur-carrier protein + 2 H2O (R10247, EC 2.8.1.10). Catalysed by thiazole synthase: UYA_22200.
Step 5: 2-[(2R,5Z)-2-Carboxy-4-methylthiazol-5(2H)-ylidene]ethyl phosphate <=> 2-(2-Carboxy-4-methylthiazol-5-yl)ethyl phosphate. Reaction R09977. No gene is listed for this step.
Step 6: New starting compound: Aminoimidazole ribotide <=> 4-Amino-2-methyl-5-(phosphooxymethyl)pyrimidine. Aminoimidazole ribotide + S-Adenosyl-L-methionine <=> 4-Amino-2-methyl-5-(phosphooxymethyl)pyrimidine + 5'-Deoxyadenosine + L-Methionine + Formate + CO (R03472, EC 4.1.99.17). Catalysed by phosphomethylpyrimidine synthase: UYA_02825.
Step 7: 4-Amino-2-methyl-5-(phosphooxymethyl)pyrimidine <=> 4-Amino-5-hydroxymethyl-2-methylpyrimidine diphosphate. ATP + 4-Amino-2-methyl-5-(phosphooxymethyl)pyrimidine <=> ADP + 4-Amino-5-hydroxymethyl-2-methylpyrimidine diphosphate (R04509, EC 2.7.4.7). Catalysed by hydroxymethylpyrimidine/phosphomethylpyrimidine kinase: UYA_19665.
Step 8: 4-Amino-5-hydroxymethyl-2-methylpyrimidine diphosphate + 2-(2-Carboxy-4-methylthiazol-5-yl)ethyl phosphate <=> Thiamin monophosphate. 4-Amino-5-hydroxymethyl-2-methylpyrimidine diphosphate + 2-(2-Carboxy-4-methylthiazol-5-yl)ethyl phosphate <=> Thiamin monophosphate + Diphosphate + CO2 (R10712, EC 2.5.1.3). Catalysed by thiamine-phosphate pyrophosphorylase: UYA_19670.
Step 9: Thiamin monophosphate <=> Thiamin diphosphate. ATP + Thiamin monophosphate <=> ADP + Thiamin diphosphate (R00617, EC 2.7.4.16). Catalysed by thiamine-monophosphate kinase: UYA_20525.

## De novo pyrimidine biosynthesis, glutamine (+ PRPP) => UMP (module M00051, partly present)
Step 1: L-Glutamine <=> Carbamoyl phosphate. 2 ATP + L-Glutamine + HCO3- + H2O <=> 2 ADP + Orthophosphate + L-Glutamate + Carbamoyl phosphate (R00575, EC 6.3.5.5). Catalysed by carbamoyl-phosphate synthase large subunit: UYA_18865; carbamoyl-phosphate synthase small subunit: UYA_18870.
Step 2: Carbamoyl phosphate <=> N-Carbamoyl-L-aspartate. Carbamoyl phosphate + L-Aspartate <=> Orthophosphate + N-Carbamoyl-L-aspartate (R01397, EC 2.1.3.2). Catalysed by aspartate carbamoyltransferase catalytic subunit: UYA_01875.
Step 3: N-Carbamoyl-L-aspartate <=> (S)-Dihydroorotate. (S)-Dihydroorotate + H2O <=> N-Carbamoyl-L-aspartate (R01993, EC 3.5.2.3). Catalysed by dihydroorotase: UYA_01870, UYA_07310.
Step 4: (S)-Dihydroorotate <=> Orotate. (S)-Dihydroorotate + Quinone <=> Orotate + Hydroquinone (R01868, EC 1.3.5.2). Catalysed by dihydroorotate dehydrogenase: UYA_15950.
Step 5: Orotate + 5-Phospho-alpha-D-ribose 1-diphosphate <=> Orotidine 5'-phosphate. Orotidine 5'-phosphate + Diphosphate <=> Orotate + 5-Phospho-alpha-D-ribose 1-diphosphate (R01870, EC 2.4.2.10). Catalysed by orotate phosphoribosyltransferase: UYA_23495.
Step 6: Orotidine 5'-phosphate <=> UMP. Orotidine 5'-phosphate <=> UMP + CO2 (R00965, EC 4.1.1.23). Catalysed by orotidine-5'-phosphate decarboxylase: UYA_10320.

## Leucine degradation, leucine => acetoacetate + acetyl-CoA (module M00036, partly present)
Step 1: L-Leucine <=> 4-Methyl-2-oxopentanoate. L-Leucine + 2-Oxoglutarate <=> 4-Methyl-2-oxopentanoate + L-Glutamate (R01090, EC 2.6.1.42). Catalysed by branched-chain amino acid aminotransferase: UYA_02685.
Step 2: 4-Methyl-2-oxopentanoate + Enzyme N6-(lipoyl)lysine => [Dihydrolipoyllysine-residue (2-methylpropanoyl)transferase] S-(3-methylbutanoyl)dihydrolipoyllysine. Reaction R07601 then R07602. No gene is listed for this step.
Step 3: [Dihydrolipoyllysine-residue (2-methylpropanoyl)transferase] S-(3-methylbutanoyl)dihydrolipoyllysine <=> 3-Methylbutanoyl-CoA + Enzyme N6-(dihydrolipoyl)lysine. Reaction R04097. No gene is listed for this step.
Step 4: Enzyme N6-(dihydrolipoyl)lysine <=> Enzyme N6-(lipoyl)lysine. Reaction R07618 (UYA_05215, UYA_13155), as in step 6 of module M00009.
Step 5: From the product of step 3: 3-Methylbutanoyl-CoA <=> 3-Methylcrotonyl-CoA. 3-Methylbutanoyl-CoA + FAD <=> 3-Methylcrotonyl-CoA + FADH2 (R04095, EC 1.3.8.4, 1.3.8.7). Catalysed by acyl-CoA dehydrogenase: UYA_02775, UYA_10465, UYA_11185, UYA_16460; isovaleryl-CoA dehydrogenase: UYA_13540.
Step 6: 3-Methylcrotonyl-CoA <=> 3-Methylglutaconyl-CoA. ATP + 3-Methylcrotonyl-CoA + HCO3- <=> ADP + Orthophosphate + 3-Methylglutaconyl-CoA (R04138, EC 6.4.1.4). Catalysed by 3-methylcrotonyl-CoA carboxylase alpha subunit: UYA_13555; 3-methylcrotonyl-CoA carboxylase beta subunit: UYA_13545.
Step 7: 3-Methylglutaconyl-CoA <=> (S)-3-Hydroxy-3-methylglutaryl-CoA. (S)-3-Hydroxy-3-methylglutaryl-CoA <=> 3-Methylglutaconyl-CoA + H2O (R02085, EC 4.2.1.18). Catalysed by methylglutaconyl-CoA hydratase: UYA_13550.
Step 8: (S)-3-Hydroxy-3-methylglutaryl-CoA <=> Acetoacetate. (S)-3-Hydroxy-3-methylglutaryl-CoA <=> Acetyl-CoA + Acetoacetate (R01360, EC 4.1.3.4). Catalysed by hydroxymethylglutaryl-CoA lyase: UYA_13560, UYA_16435.

## Arginine biosynthesis, glutamate => acetylcitrulline => arginine (module M00845, partly present)
Step 1: L-Glutamate <=> N-Acetyl-L-glutamate. Acetyl-CoA + L-Glutamate <=> CoA + N-Acetyl-L-glutamate (R00259, EC 2.3.1.1). Catalysed by glutamate N-acetyltransferase / amino-acid N-acetyltransferase: UYA_04580; amino-acid N-acetyltransferase: UYA_01675.
Step 2: N-Acetyl-L-glutamate <=> N-Acetyl-L-glutamate 5-phosphate. ATP + N-Acetyl-L-glutamate <=> ADP + N-Acetyl-L-glutamate 5-phosphate (R02649, EC 2.7.2.8). Catalysed by acetylglutamate kinase: UYA_23480.
Step 3: N-Acetyl-L-glutamate 5-phosphate <=> N-Acetyl-L-glutamate 5-semialdehyde. N-Acetyl-L-glutamate 5-semialdehyde + Orthophosphate + NADP+ <=> N-Acetyl-L-glutamate 5-phosphate + NADPH + H+ (R03443, EC 1.2.1.38). Catalysed by N-acetyl-gamma-glutamyl-phosphate reductase: UYA_20965.
Step 4: N-Acetyl-L-glutamate 5-semialdehyde <=> N-Acetylornithine. Reaction R02283. No gene is listed for this step.
Step 5: N-Acetylornithine + Carbamoyl phosphate <=> N-Acetyl-L-citrulline. Reaction R07245. No gene is listed for this step.
Step 6: N-Acetyl-L-citrulline <=> L-Citrulline. N-Acetyl-L-citrulline + H2O <=> Acetate + L-Citrulline (R09107, EC 3.5.1.16). Catalysed by acetylornithine deacetylase: UYA_01670.
Step 7: L-Citrulline + L-Aspartate <=> N-(L-Arginino)succinate. Reaction R01954 (UYA_07320), as in step 2 of module M00844.
Step 8: N-(L-Arginino)succinate <=> L-Arginine + Fumarate. Reaction R01086 (UYA_01295), as in step 3 of module M00844.

## Ornithine biosynthesis, glutamate => ornithine (module M00028, partly present)
Step 1: L-Glutamate <=> N-Acetyl-L-glutamate. Reaction R00259 (UYA_04580, UYA_01675), as in step 1 of module M00845.
Step 2: N-Acetyl-L-glutamate <=> N-Acetyl-L-glutamate 5-phosphate. Reaction R02649 (UYA_23480), as in step 2 of module M00845.
Step 3: N-Acetyl-L-glutamate 5-phosphate <=> N-Acetyl-L-glutamate 5-semialdehyde. Reaction R03443 (UYA_20965), as in step 3 of module M00845.
Step 4: N-Acetyl-L-glutamate 5-semialdehyde <=> N-Acetylornithine. Reaction R02283. No gene is listed for this step.
Step 5: N-Acetylornithine <=> L-Ornithine. N-Acetylornithine + H2O <=> Acetate + L-Ornithine (R00669, EC 3.5.1.16). Catalysed by acetylornithine deacetylase: UYA_01670. Alternatively: N-Acetylornithine + L-Glutamate <=> L-Ornithine + N-Acetyl-L-glutamate (R02282, EC 2.3.1.35). Catalysed by glutamate N-acetyltransferase / amino-acid N-acetyltransferase: UYA_04580.

## Formaldehyde assimilation, serine pathway (module M00346, partly present)
Step 1: Glycine <=> L-Serine. Reaction R00945 (glyA), as in step 4 of module M00975.
Step 2: L-Serine <=> Hydroxypyruvate. Reaction R00588. No gene is listed for this step.
Step 3: Hydroxypyruvate <=> D-Glycerate. D-Glycerate + NAD+ <=> Hydroxypyruvate + NADH + H+ (R01388, EC 1.1.1.29). Catalysed by glycerate dehydrogenase: UYA_19120.
Step 4: D-Glycerate <=> 2-Phospho-D-glycerate. D-Glycerate + ATP <=> 2-Phospho-D-glycerate + ADP (R08572, EC 2.7.1.165). Catalysed by glycerate 2-kinase: UYA_07555; glycerate 2-kinase: UYA_14715.
Step 5: 2-Phospho-D-glycerate <=> Phosphoenolpyruvate. Reaction R00658 (UYA_16065), as in step 2 of module M00003.
Step 6: Phosphoenolpyruvate <=> Oxaloacetate. Reaction R00345 (UYA_17660), as in step 3 of module M00173.
Step 7: Oxaloacetate <=> (S)-Malate. Reaction R00342. No gene is listed for this step.
Step 8: (S)-Malate <=> L-Malyl-CoA. Reaction R01256. No gene is listed for this step.
Step 9: L-Malyl-CoA <=> Glyoxylate. Reaction R00473. No gene is listed for this step.
Step 10: Glyoxylate <=> Glycine. Reaction R00588. No gene is listed for this step.

## Glyoxylate cycle (module M00012, partly present)
Step 1: Acetyl-CoA + Oxaloacetate <=> Citrate. Reaction R00351 (UYA_13190, UYA_12970), as in step 1 of module M00009.
Step 2: Citrate <=> cis-Aconitate. Reaction R01325 (UYA_14460, UYA_10800), as in step 2 of module M00009.
Step 3: cis-Aconitate <=> Isocitrate. Reaction R01900 (UYA_14460, UYA_10800), as in step 2 of module M00009.
Step 4: Isocitrate <=> Glyoxylate. Isocitrate <=> Succinate + Glyoxylate (R00479, EC 4.1.3.1). Catalysed by isocitrate/methylisocitrate lyase: UYA_11335.
Step 5: Acetyl-CoA + Glyoxylate <=> (S)-Malate. (S)-Malate + CoA <=> Acetyl-CoA + H2O + Glyoxylate (R00472, EC 2.3.3.9). Catalysed by malate synthase: UYA_00870, UYA_21840.
Step 6: (S)-Malate <=> Oxaloacetate. Reaction R00342. No gene is listed for this step.

## Trehalose biosynthesis, D-glucose-1P => trehalose (module M00565, partly present)
Step 1: D-Glucose 1-phosphate <=> ADP-glucose. Reaction R00948. No gene is listed for this step.
Step 2: ADP-glucose <=> Amylose. ADP-glucose + Amylose <=> ADP + Amylose (R02421, EC 2.4.1.21). Catalysed by starch synthase: UYA_12650.
Step 3: Amylose <=> Starch (R02110, EC 2.4.1.18). Catalysed by 1,4-alpha-glucan branching enzyme: UYA_12725.
Step 4: Starch <=> Maltodextrin. Starch + n H2O <=> (n+1) Maltodextrin (R11261, EC 3.2.1.68). Catalysed by isoamylase: UYA_12675.
Step 5: Maltodextrin <=> 1-alpha-D-[(1->4)-alpha-D-Glucosyl](n-1)-alpha-D-glucopyranoside (R01824, EC 5.4.99.15). Catalysed by (1->4)-alpha-D-glucan 1-alpha-D-glucosylmutase: UYA_12665.
Step 6: 1-alpha-D-[(1->4)-alpha-D-Glucosyl](n-1)-alpha-D-glucopyranoside <=> alpha,alpha-Trehalose. 1-alpha-D-[(1->4)-alpha-D-Glucosyl](n-1)-alpha-D-glucopyranoside + H2O <=> alpha,alpha-Trehalose + Maltodextrin (R11256, EC 3.2.1.141). Catalysed by maltooligosyltrehalose trehalohydrolase: UYA_12655.

## ADP-LDmanHep biosynthesis, sedoheptulose-7P => ADP-LDmanHep (module M00064, partly present)
Step 1: Sedoheptulose 7-phosphate <=> D-glycero-beta-D-manno-Heptose 7-phosphate (R05645, EC 5.3.1.28). Catalysed by D-sedoheptulose 7-phosphate isomerase: UYA_04460, UYA_05775, UYA_23040.
Step 2: D-glycero-beta-D-manno-Heptose 7-phosphate <=> D-glycero-beta-D-manno-Heptose 1,7-bisphosphate. ATP + D-glycero-beta-D-manno-Heptose 7-phosphate <=> ADP + D-glycero-beta-D-manno-Heptose 1,7-bisphosphate (R05646, EC 2.7.1.167). Catalysed by D-beta-D-heptose 7-phosphate kinase / D-beta-D-heptose 1-phosphate adenosyltransferase: UYA_02765.
Step 3: D-glycero-beta-D-manno-Heptose 1,7-bisphosphate <=> D-glycero-beta-D-manno-Heptose 1-phosphate. D-glycero-beta-D-manno-Heptose 1,7-bisphosphate + H2O <=> D-glycero-beta-D-manno-Heptose 1-phosphate + Orthophosphate (R05647, EC 3.1.3.82). Catalysed by D-glycero-D-manno-heptose 1,7-bisphosphate phosphatase: UYA_00080, UYA_23030.
Step 4: D-glycero-beta-D-manno-Heptose 1-phosphate <=> ADP-D-glycero-beta-D-manno-heptose. ATP + D-glycero-beta-D-manno-Heptose 1-phosphate <=> Diphosphate + ADP-D-glycero-beta-D-manno-heptose (R05644, EC 2.7.7.70). Catalysed by D-beta-D-heptose 7-phosphate kinase / D-beta-D-heptose 1-phosphate adenosyltransferase: UYA_02765.
Step 5: ADP-D-glycero-beta-D-manno-heptose <=> ADP-L-glycero-beta-D-manno-heptose. Reaction R05176. No gene is listed for this step.

## Pantothenate biosynthesis, valine/L-aspartate => pantothenate (module M00119, partly present)
Step 1: L-Valine <=> 3-Methyl-2-oxobutanoic acid. Reaction R01214 (UYA_02685), as in step 5 of module M00019.
Step 2: 3-Methyl-2-oxobutanoic acid <=> 2-Dehydropantoate. 5,10-Methylenetetrahydrofolate + 3-Methyl-2-oxobutanoic acid + H2O <=> Tetrahydrofolate + 2-Dehydropantoate (R01226, EC 2.1.2.11). Catalysed by 3-methyl-2-oxobutanoate hydroxymethyltransferase: UYA_18720.
Step 3: 2-Dehydropantoate <=> (R)-Pantoate. (R)-Pantoate + NADP+ <=> 2-Dehydropantoate + NADPH + H+ (R02472, EC 1.1.1.169). Catalysed by 2-dehydropantoate 2-reductase: UYA_04605, UYA_13040.
Step 4: New starting compound: L-Aspartate <=> beta-Alanine. Reaction R00489. No gene is listed for this step.
Step 5: (R)-Pantoate + beta-Alanine <=> Pantothenate. ATP + (R)-Pantoate + beta-Alanine <=> AMP + Diphosphate + Pantothenate (R02473, EC 6.3.2.1). Catalysed by pantoate--beta-alanine ligase: UYA_18725.

## Purine degradation, xanthine => urea (module M00546, partly present)
Step 1: Xanthine <=> Urate. Reaction R02103 (UYA_14610, UYA_14615), as in step 7 of module M00958.
Step 2: Urate <=> 5-Hydroxyisourate. Reaction R02106 or R09514. No gene is listed for this step.
Step 3: 5-Hydroxyisourate <=> 5-Hydroxy-2-oxo-4-ureido-2,5-dihydro-1H-imidazole-5-carboxylate. 5-Hydroxyisourate + H2O <=> 5-Hydroxy-2-oxo-4-ureido-2,5-dihydro-1H-imidazole-5-carboxylate (R06601, EC 3.5.2.17). Catalysed by 5-hydroxyisourate hydrolase: UYA_14640.
Step 4: 5-Hydroxy-2-oxo-4-ureido-2,5-dihydro-1H-imidazole-5-carboxylate <=> (S)-Allantoin. 5-Hydroxy-2-oxo-4-ureido-2,5-dihydro-1H-imidazole-5-carboxylate <=> (S)-Allantoin + CO2 (R06604, EC 4.1.1.97). Catalysed by 2-oxo-4-hydroxy-4-carboxy-5-ureidoimidazoline decarboxylase: UYA_14650.
Step 5: (S)-Allantoin <=> Allantoate. (S)-Allantoin + H2O <=> Allantoate (R02425, EC 3.5.2.5). Catalysed by allantoinase: UYA_14645.
Step 6: Allantoate <=> Urea. Reaction R02422. No gene is listed for this step.

## C10-C20 isoprenoid biosynthesis, bacteria (module M00364, partly present)
Step 1: Dimethylallyl diphosphate + Isopentenyl diphosphate <=> Geranyl diphosphate. Dimethylallyl diphosphate + Isopentenyl diphosphate <=> Diphosphate + Geranyl diphosphate (R01658, EC 2.5.1.1). Catalysed by geranylgeranyl diphosphate synthase, type II: UYA_20470.
Step 2: Geranyl diphosphate + Isopentenyl diphosphate <=> trans,trans-Farnesyl diphosphate. Geranyl diphosphate + Isopentenyl diphosphate <=> Diphosphate + trans,trans-Farnesyl diphosphate (R02003, EC 2.5.1.10). Catalysed by geranylgeranyl diphosphate synthase, type II: UYA_20470.
Step 3: trans,trans-Farnesyl diphosphate + Isopentenyl diphosphate <=> Geranylgeranyl diphosphate. trans,trans-Farnesyl diphosphate + Isopentenyl diphosphate <=> Diphosphate + Geranylgeranyl diphosphate (R02061, EC 2.5.1.29). Catalysed by geranylgeranyl diphosphate synthase, type II: UYA_20470.

## Methionine degradation (module M00035, partly present)
Step 1: L-Methionine <=> S-Adenosyl-L-methionine. Orthophosphate + Diphosphate + S-Adenosyl-L-methionine <=> ATP + L-Methionine + H2O (R00177, EC 2.5.1.6). Catalysed by S-adenosylmethionine synthetase: UYA_02030.
Step 2: S-Adenosyl-L-methionine <=> S-Adenosyl-L-homocysteine. S-Adenosyl-L-methionine + DNA cytosine <=> S-Adenosyl-L-homocysteine + 5-Methylcytosine in DNA (R04858, EC 2.1.1.37). Catalysed by DNA (cytosine-5)-methyltransferase 1: UYA_20020.
Step 3: S-Adenosyl-L-homocysteine <=> L-Homocysteine. S-Adenosyl-L-homocysteine + H2O <=> Adenosine + L-Homocysteine (R00192, EC 3.13.2.1). Catalysed by adenosylhomocysteinase: UYA_01990.
Step 4: L-Serine + L-Homocysteine <=> L-Cystathionine. Reaction R01290. No gene is listed for this step.

## GABA biosynthesis, prokaryotes, putrescine => GABA (module M00136, partly present)
Step 1: Putrescine <=> gamma-L-Glutamylputrescine. Reaction R07414. No gene is listed for this step.
Step 2: gamma-L-Glutamylputrescine <=> gamma-Glutamyl-gamma-aminobutyraldehyde. gamma-L-Glutamylputrescine + H2O + Oxygen <=> gamma-Glutamyl-gamma-aminobutyraldehyde + Ammonia + Hydrogen peroxide (R07415, EC 1.4.3.-). Catalysed by gamma-glutamylputrescine oxidase: UYA_01090, UYA_10480, UYA_14035, UYA_23380.
Step 3: gamma-Glutamyl-gamma-aminobutyraldehyde <=> 4-(L-gamma-Glutamylamino)butanoate. gamma-Glutamyl-gamma-aminobutyraldehyde + NAD+ + H2O <=> 4-(L-gamma-Glutamylamino)butanoate + NADH + H+ (R07417, EC 1.2.1.99). Catalysed by 4-(gamma-glutamylamino)butanal dehydrogenase: UYA_11710. Alternatively: gamma-Glutamyl-gamma-aminobutyraldehyde + NADP+ + H2O <=> 4-(L-gamma-Glutamylamino)butanoate + NADPH + H+ (R07418, EC 1.2.1.99). Catalysed by 4-(gamma-glutamylamino)butanal dehydrogenase: UYA_11710.
Step 4: 4-(L-gamma-Glutamylamino)butanoate <=> 4-Aminobutanoate. Reaction R07419. No gene is listed for this step.

## C1-unit interconversion, prokaryotes (module M00140, partly present)
Step 1: Tetrahydrofolate <=> 5,10-Methylenetetrahydrofolate. Reaction R00945 (glyA), as in step 4 of module M00975.
Step 2: 5,10-Methylenetetrahydrofolate <=> 5,10-Methenyltetrahydrofolate. 5,10-Methylenetetrahydrofolate + NADP+ <=> 5,10-Methenyltetrahydrofolate + NADPH (R01220, EC 1.5.1.5). Catalysed by methylenetetrahydrofolate dehydrogenase (NADP+) / methenyltetrahydrofolate cyclohydrolase: UYA_13465.
Step 3: 5,10-Methenyltetrahydrofolate <=> 10-Formyltetrahydrofolate. 5,10-Methenyltetrahydrofolate + H2O <=> 10-Formyltetrahydrofolate + H+ (R01655, EC 3.5.4.9). Catalysed by methylenetetrahydrofolate dehydrogenase (NADP+) / methenyltetrahydrofolate cyclohydrolase: UYA_13465.
Step 4: 10-Formyltetrahydrofolate <=> Tetrahydrofolate. Reaction R00943. No gene is listed for this step.

## Isoleucine biosynthesis, pyruvate => 2-oxobutanoate (module M00535, partly present)
Step 1: Pyruvate <=> (R)-2-Methylmalate. Reaction R07399. No gene is listed for this step.
